One subsystem of Gut microbiome atlas model msp_0194, a genome-scale metabolic model of [Clostridium] sp. 42 12 & CAG:75 (metagenomic species pangenome msp_0194): 13 reactions.
The model file names no subsystems; reactions are grouped by the subsystem or pathway that their identifiers have in BiGG, VMH, KEGG or MetaCyc, so a group may be only a fragment of its pathway.

reaction | equation | compartment | EC | gene rule | PMID
(2S,3R)-3-Hydroxybutane-1,2,3-tricarboxylate pyruvate-lyase | Methylisocitrate => Pyruvate + Succinate | cytosol | 4.1.3.30 | - | -
Malonyl-CoA:pyruvate carboxyltransferase | Pyruvate + Malonyl-CoA <=> Acetyl-CoA + Oxaloacetate | cytosol | 2.1.3.1 | - | -
2-Methylcitrate oxaloacetate-lyase | H2O + Oxaloacetate + Propionyl-CoA => CoA + H+ + 2-Methylcitrate | cytosol | 2.3.3.5, 4.1.3.31 | - | -
3-Oxopropanoate:NADP+ oxidoreductase (decarboxylating, | NADP + CoA + 3-Oxopropanoate => NADPH + H+ + Malonyl-CoA | cytosol | 1.2.1.18 | - | -
2-Hydroxybutyrate:NAD+ oxidoreductase | NADH + H+ + 2-Oxobutyrate => NAD + 2-Hydroxybutyrate | cytosol | 1.1.1.27 | - | -
Glycerone-phosphate phospho-lyase | Glycerone-phosphate => Phosphate + H+ + 2-Oxopropanal | cytosol | 4.2.3.3 | - | -
Propane-1,2-diol:NAD+ oxidoreductase | NADH + H+ + L-Lactaldehyde => NAD + 1,2-Propanediol | cytosol | 1.1.1.77 | - | -
Propane-1,3-diol:NAD+ 1-oxidoreductase | NADH + H+ + Propanal => NAD + Optal | cytosol | 1.1.1.202 | - | -
3-Oxopropanoate:NAD+ oxidoreductase (decarboxylating, | NAD + CoA + 3-Oxo-2-methylpropanoate => NADH + H+ + L-methylmalonyl-CoA | cytosol | 1.2.1.18 | - | -
Acetyl-CoA:formate C-acetyltransferase | CoA + 2-Oxobutyrate => Formate + Propionyl-CoA | cytosol | 2.3.1.54 | - | -
acetyl-CoA:phosphate acetyltransferase | Phosphate + H+ + Propionyl-CoA <=> CoA + Propionyl phosphate | cytosol | 2.3.1.8 | - | -
ATP:acetate phosphotransferase | ADP + Propionyl phosphate => ATP + H+ + Propionate | cytosol | 2.7.2.1, 2.7.2.15 | - | -
2-oxobutanoate:ferredoxin 2-oxidoreductase (CoA-propanoylating) | CoA + 2-Oxobutyrate + 2 Oxidizedferredoxin <=> CO2 + 2 H+ + Propionyl-CoA + 2 Reducedferredoxin | cytosol | 1.2.7.1, 1.2.7.2 | - | -

Subsystem: Propanoate metabolism